Benzoate degradation in Klebsiella pneumoniae subsp pneumoniae KPNIH20
Subsystem of AGORA2 Klebsiella pneumoniae subsp pneumoniae KPNIH20, a genome-scale metabolic model of Klebsiella pneumoniae subsp pneumoniae KPNIH20, version 2.01. It holds 19 reactions and 27 genes.
Reactions are grouped by the subsystem they have in other AGORA2 strains.

1. 2-Oxo-2,5-dihydrofuran-5-acetate delta3-delat2-isomerase (25K5O2AI), EC 5.3.3.4
   Muconolactone ⇌ 5-Oxo-4,5-dihydrofuran-2-acetate  (cytoplasm)
   Genes: KPNIH20_RS11790

2. 3-oxoadipate enol-lactone hydrolase (OXOAEL), EC 3.1.1.24
   5-Oxo-4,5-dihydrofuran-2-acetate + Water → 3-Oxoadipate + proton  (cytoplasm)
   Genes: KPNIH20_RS14235

3. 4-oxalocrotonate tautomerase (2HMCOXT), EC 5.3.2.6
   2-Hydroxymuconate ⇌ 4-Oxalocrotonate  (cytoplasm)
   Genes: KPNIH20_RS02180

4. protocatechuate 3,4-dioxygenase (34DCCBR), EC 1.13.11.3
   Protocatechuate + O2 → 3-Carboxy-cis,cis-muconate + 2 proton  (cytoplasm)
   Genes: KPNIH20_RS11415 or KPNIH20_RS11420

5. 2-Carboxy-2,5-dihydro-5-oxofuran-2-acetate lyase (decyclizing) (PCAB), EC 5.5.1.2
   2-Carboxy-2,5-dihydro-5-oxofuran-2-acetate ⇌ 3-Carboxy-cis,cis-muconate + proton  (cytoplasm)
   Genes: WP_004151557.1 or KPNIH20_RS14230

6. benzoate 1,2-dioxygenase (BZ12DOX), EC 1.14.12.10
   benzoate + proton + Nicotinamide adenine dinucleotide - reduced + O2 → cis-1,2-dihydroxycyclohexa-3,5-diene-1-carboxylate + Nicotinamide adenine dinucleotide  (cytoplasm)
   Genes: KPNIH20_RS11805 or KPNIH20_RS11800 or WP_004151769.1

7. 1,2-dihydrodihydroxybenzoate dehydrogenase (BZDIOLDH), EC 1.3.1.25
   cis-1,2-dihydroxycyclohexa-3,5-diene-1-carboxylate + Nicotinamide adenine dinucleotide → Catechol + Carbon dioxide + proton + Nicotinamide adenine dinucleotide - reduced  (cytoplasm)
   Genes: KPNIH20_RS11815 or WP_002893888.1

8. catechol 1,2-dioxygenase (CATDOX), EC 1.13.11.1
   Catechol + O2 → cis,cis-Muconate + proton  (cytoplasm)
   Genes: WP_002906469.1 or KPNIH20_RS11795 or KPNIH20_RS11795 or WP_002906469.1

9. muconate cycloisomerase (MUCCYCI), EC 5.5.1.1
   cis,cis-Muconate + proton ⇌ mucolactone  (cytoplasm)
   Genes: KPNIH20_RS11785 or WP_004151233.1

10. Benzoate 1,2-dioxygenase, NADP (BZ12DOXy), EC 1.14.12.10
   benzoate + proton + Nicotinamide adenine dinucleotide phosphate - reduced + O2 → cis-1,2-dihydroxycyclohexa-3,5-diene-1-carboxylate + Nicotinamide adenine dinucleotide phosphate  (cytoplasm)
   Genes: KPNIH20_RS11805 or KPNIH20_RS11800 or WP_004151769.1

11. benzoate 1,2-dioxygenase (BZDOG)
   proton + Nicotinamide adenine dinucleotide - reduced + O2 + Toluate → cis-1,2-Dihydroxy-4-methylcyclohexa-3,5-diene-1-carboxylate + Nicotinamide adenine dinucleotide  (cytoplasm)
   Genes: KPNIH20_RS15235

12. benzoylformate carboxy-lyase (BZLFCL)
   Benzoylformate + proton ⇌ Benzaldehyde + Carbon dioxide  (cytoplasm)
   Genes: KPNIH20_RS15245 or KPNIH20_RS08460

13. benzoate,NADH:oxygen oxidoreductase (1,2-hydroxylating) (BZOR)
   benzoate + proton + Nicotinamide adenine dinucleotide - reduced + O2 → 1,2-Dihydroxycyclohexa-3,5-diene-1-carboxylate + Nicotinamide adenine dinucleotide  (cytoplasm)
   Genes: WP_004151769.1

14. benzoate 1,2-dioxygenase (BZT12DOG)
   proton + m-toluate + Nicotinamide adenine dinucleotide - reduced + O2 → 1,6-Dihydroxy-5-methylcyclohexa-2,4-dienecarboxylate + Nicotinamide adenine dinucleotide  (cytoplasm)
   Genes: KPNIH20_RS15235

15. 4-Carboxy-2-hydroxymuconate semialdehyde Hydrolase (CHMSAH)
   4-Carboxy-2-hydroxymuconate semialdehyde + Water ⇌ 4-Carboxy-2-oxo-4-pentenoate + Formate + proton  (cytoplasm)
   Genes: KPNIH20_RS18880

16. 4-carboxymuconolactone decarboxylase (CMLDC), EC 4.1.1.44
   2-Carboxy-2,5-dihydro-5-oxofuran-2-acetate + proton → 5-Oxo-4,5-dihydrofuran-2-acetate + Carbon dioxide  (cytoplasm)
   Genes: KPNIH20_RS18360 or KPNIH20_RS12500 or WP_002882947.1 or KPNIH20_RS09245 or WP_002916291.1 or WP_004143067.1 or KPNIH20_RS14240

17. catechol:oxygen 1,2-oxidoreductase (CTCHLOOR)
   3-Chlorocatechol + O2 ⇌ 2-Chloro-cis,cis-muconate + 2 proton  (cytoplasm)
   Genes: WP_002906469.1 or KPNIH20_RS11795

18. catechol:oxygen 1,2-oxidoreductase (CTCHLOR)
   O2 + 3,4,6-Trichlorocatechol ⇌ 2 proton + 2,3,5-Trichloro-cis,cis-muconate  (cytoplasm)
   Genes: WP_002906469.1 or KPNIH20_RS11795

19. catechol 1,2-dioxygenase (CTCLDO)
   4-Chlorocatechol + O2 ⇌ 3-Chloro-cis,cis-muconate + 2 proton  (cytoplasm)
   Genes: KPNIH20_RS11795 or WP_002906469.1